Tryptophan metabolism in Bordetella bronchiseptica (strain ATCC BAA-588 / NCTC 13252 / RB50)
Subsystem of Path2Models BMID000000141577, a genome-scale metabolic model of Bordetella bronchiseptica (strain ATCC BAA-588 / NCTC 13252 / RB50). It holds 23 reactions and 50 genes.
The model assigns no subsystems; reactions are grouped by the KEGG pathway of their KEGG reaction, so a group may be only a fragment of its pathway. Arrows are two-way because the pipeline did not curate directions.

- H2O + crotonoyl-CoA(4-) ⇌ (S)-3-hydroxybutanoyl-CoA(4-) in the intracellular. (S)-3-Hydroxybutanoyl-CoA hydro-lyase (EC 4.2.1.-, 4.2.1.116, 4.2.1.17, 4.2.1.55), encoded by BB0763 or BB1124 or BB1794 or BB4589 or BB4614 or BB4306.
- H(+) + NADH(2-) + acetoacetyl-CoA(4-) ⇌ (S)-3-hydroxybutanoyl-CoA(4-) + NAD(+) in the intracellular. (S)-3-Hydroxybutanoyl-CoA:NAD+ oxidoreductase (EC 1.1.1.157, 1.1.1.211, 1.1.1.35), encoded by BB1792 or BB1794 or BB4805 or BB0418 or BB1500 or BB2438 or BB4583.
- CoA + 2-oxoadipate(2-) + NAD(+) ⇌ NADH(2-) + CO(2) + glutaryl-CoA(5-) in the intracellular. 2-oxoadipate dehydrogenase complex (EC 1.2.1.52, 1.2.4.2, 1.8.1.4, 2.3.1.61), encoded by BB3669.
- CO(2) + crotonoyl-CoA(4-) + a reduced electron-transfer flavoprotein ⇌ Electron-transferring flavoprotein + glutaryl-CoA(5-) in the intracellular. Glutaryl-CoA:(acceptor) 2,3-oxidoreductase (decarboxylating) (EC 1.3.8.6, 1.3.99.7), encoded by BB0663 or BB1426.
- H(+) + dioxygen + L-tryptophan zwitterion ⇌ CO(2) + NH4(+) + 3-indoleglycolaldehyde in the intracellular. L-Tryptophan:oxygen 2'-oxidoreductase (side-chain-cleaving) (EC 1.13.99.3), no gene assigned.
- H2O + indole-3-acetamide ⇌ NH4(+) + indole-3-acetate in the intracellular. Indole-3-acetamide amidohydrolase (EC 3.5.1.4), encoded by BB3200 or BB3382 or BB4111 or BB4983 or MetaCyc_BB3200_MONOMER.
- H2O + indole-3-acetaldehyde + NAD(+) ⇌ 2 H(+) + NADH(2-) + indole-3-acetate in the intracellular. Indole-3-acetaldehyde:NAD+ oxidoreductase (EC 1.2.1.3), encoded by BB0651 or BB0677 or BB0744 or BB1563 or BB2388 or BB4643 or BB4965 or MetaCyc_BB2388_MONOMER or MetaCyc_BB0651_MONOMER or MetaCyc_BB2647_MONOMER or MetaCyc_BB4643_MONOMER.
- H(+) + indole-3-acetonitrile + 2 H2O ⇌ H(+) + NH4(+) + indole-3-acetate in the intracellular. 3-Indoleacetonitrile aminohydrolase (EC 3.5.5.1), encoded by BB1116 or BB1933 or MetaCyc_BB1116_MONOMER.
- 2 H(+) + NADH(2-) + (5-hydroxyindol-3-yl)acetate ⇌ (5-hydroxyindol-3-yl)acetaldehyde + H2O + NAD(+) in the intracellular. 5-Hydroxyindoleacetaldehyde:NAD+ oxidoreductase (EC 1.2.1.3), encoded by BB0651 or BB0677 or BB0744 or BB1563 or BB2388 or BB4643 or BB4965 or MetaCyc_BB2388_MONOMER or MetaCyc_BB0651_MONOMER or MetaCyc_BB2647_MONOMER or MetaCyc_BB4643_MONOMER.
- H(+) + (5-hydroxyindol-3-yl)acetate + hydrogen peroxide ⇌ (5-hydroxyindol-3-yl)acetaldehyde + H2O + dioxygen in the intracellular. 5-hydroxyindoleacetaldehyde:oxygen oxidoreductase (EC 1.2.3.1), encoded by BB0651 or BB0677 or BB0744 or BB1563 or BB2388 or BB4643 or BB4965.
- 2 H(+) + 2 hydrogen peroxide + 2 superoxide + Cinnavalininate ⇌ 2 3-hydroxyanthranilate + 4 dioxygen in the intracellular. R02670 (EC 1.11.1.21, 1.11.1.6), encoded by BB4994.
- H2O + 3-hydroxy-L-kynurenine zwitterion ⇌ H(+) + L-alanine zwitterion + 3-hydroxyanthranilate in the intracellular. 3-Hydroxy-L-kynurenine hydrolase (EC 3.7.1.3), encoded by BB0246 or MetaCyc_BB0246_MONOMER.
- H(+) + cis,cis-2-amino-3-(3-oxoprop-1-enyl)but-2-enedioate ⇌ 3-hydroxyanthranilate + dioxygen in the intracellular. 3-Hydroxyanthranilate:oxygen 3,4-oxidoreductase (decyclizing) (EC 1.13.11.6), no gene assigned.
- dioxygen + L-tryptophan zwitterion ⇌ N-formyl-L-kynurenine zwitterion in the intracellular. L-tryptophan:oxygen 2,3-oxidoreductase (decyclizing) (EC 1.13.11.11, 1.13.11.52), encoded by BB3260.
- H(+) + L-kynurenine zwitterion + formate ⇌ N-formyl-L-kynurenine zwitterion + H2O in the intracellular. N-Formyl-L-kynurenine amidohydrolase (EC 3.5.1.9), encoded by BB3259 or BB4423.
- H(+) + N-formylanthranilate + L-alanine zwitterion ⇌ N-formyl-L-kynurenine zwitterion + H2O in the intracellular. Formylkynurenine hydrolase (EC 3.7.1.3), encoded by BB0246.
- H2O + NADP(+) + 3-hydroxy-L-kynurenine zwitterion ⇌ H(+) + L-kynurenine zwitterion + dioxygen + NADPH in the intracellular. L-Kynurenine,NADPH:oxygen oxidoreductase (3-hydroxylating) (EC 1.14.13.9), no gene assigned.
- H2O + L-kynurenine zwitterion ⇌ H(+) + anthranilate + L-alanine zwitterion in the intracellular. L-Kynurenine hydrolase (EC 3.7.1.3), encoded by BB0246 or MetaCyc_BB0246_MONOMER.
- H2O + N-formylanthranilate ⇌ H(+) + anthranilate + formate in the intracellular. N-Formylanthranilate amidohydrolase (EC 3.5.1.9), encoded by BB3259 or BB4423.
- H2O + 5-hydroxy-N-formylkynurenine ⇌ H(+) + 5-hydroxy-L-kynurenine + formate in the intracellular. Aryl-formylamine amidohydrolase (EC 3.5.1.9), encoded by BB3259 or BB4423.
- CoA + acetoacetyl-CoA(4-) ⇌ 2 acetyl-CoA(4-) in the intracellular. Acetyl-CoA:acetyl-CoA C-acetyltransferase (EC 2.3.1.16, 2.3.1.9), encoded by BB0546 or BB0614 or BB1795 or BB2774 or BB3140 or BB3364 or BB3547 or BB4250 or BB4804 or BB4947.
- indole-3-acetamide ⇌ indole-3-acetonitrile + H2O in the intracellular. Indole-3-acetamide hydro-lyase (EC 4.2.1.84), no gene assigned.
- H(+) + indole-3-acetaldehyde + NADPH ⇌ tryptophol + NADP(+) in the intracellular. indole-3-ethanol:NADP+ oxidoreductase (EC 1.1.1.-, 1.1.1.191, 1.1.1.2), no gene assigned.